AGORA2 Acinetobacter haemolyticus CIP 64 3: Glyoxylate and dicarboxylate metabolism
Organism: Acinetobacter haemolyticus CIP 64 3
12 reactions and 19 genes.

1. formamidase (FORAMD), EC 3.5.1.49
   Formamide + H2O → Formate + Ammonium  (cytosol)

2. Formate Dehydrogenase (FDH), EC 1.2.1.2
   Formate + NAD+ → CO2 + NADH  (cytosol)
   Genes: F927_RS06125 or F927_RS06130
   Rhea 15988; KEGG R00519; MetaNetX MNXR99475

3. Glycoaldehyde:CO2 ligase (GCALDL), EC 4.1.1.40
   CO2 + glycolaldehyde → H+ + 3-hydroxypyruvate  (cytosol)
   Genes: F927_RS05925 or WP_005082521.1 or F927_RS12490
   MetaNetX MNXR3013

4. hydroxypyruvate isomerase (HPYRI), EC 5.3.1.22
   3-hydroxypyruvate ⇌ 2-Hydroxy-3-oxopropanoate  (cytosol)
   Genes: F927_RS12120
   MetaNetX MNXR3014

5. tartronate semialdehyde reductase irreversible (TRSAR)
   2-Hydroxy-3-oxopropanoate + H+ + NADH → D-glycerate + NAD+  (cytosol)
   Genes: F927_RS12115 or F927_RS12115

6. tartronate semialdehyde reductase, NADP (TRSARry), EC 1.1.1.60
   2-Hydroxy-3-oxopropanoate + H+ + NADPH ⇌ D-glycerate + NADP+  (cytosol)
   Genes: F927_RS12115 or F927_RS12115
   MetaNetX MNXR6034

7. glu-L[c]:ferredoxin oxidoreductase (transaminating) (GLFRDO), EC 1.4.7.1
   Oxidized ferredoxin + 2 L-glutamate ⇌ 2-Oxoglutarate + Reduced ferredoxin + L-glutamine  (cytosol)
   Genes: 1217659.3.1317_5.peg
   MetaNetX MNXR35431

8. Glyoxylate synthase, reversible (GLXS), EC 2.3.3.9
   CoA + H+ + L-malate ⇌ Acetyl-CoA + glyoxylate + H2O  (cytosol)
   Genes: 1217659.3.1033_45.peg
   MetaNetX MNXR3388

9. Glyoxylate Oxidase (GLXO1)
   glyoxylate + H2O + NAD+ → 2 H+ + NADH + oxalate(2-)  (cytosol)
   Genes: F927_RS06235 or WP_005081647.1 or F927_RS03925 or F927_RS11425 or F927_RS06230 or F927_RS07235
   MetaNetX MNXR100304

10. Glycolate dehydrogenase (NAD) (GLYCLTDx), EC 1.1.1.26
   glyoxylate + H+ + NADH → glycolate + NAD+  (cytosol)
   Genes: (F927_RS11150 and F927_RS11150) or F927_RS11150
   MetaNetX MNXR2759

11. Glycolate Dehydrogenase (NADP) (GLYCLTDy), EC 1.1.1.79
   glyoxylate + H+ + NADPH → glycolate + NADP+  (cytosol)
   Genes: F927_RS11150 and F927_RS11150
   Rhea 10995; KEGG R00465; MetaNetX MNXR100332

12. Phosphoglycolate Phosphatase (PGLYCP), EC 3.1.3.18
   2-phosphonatoglycolate(3-) + H2O → glycolate + phosphate  (cytosol)
   Genes: WP_005085867.1 or F927_RS09380 or F927_RS03450
   MetaNetX MNXR4193